Citrate cycle (TCA cycle) - Haemophilus influenzae R2866 (nontypeable)
KEGG pathway hiz00020
Organism: Haemophilus influenzae R2866 (nontypeable) (Prokaryotes > Bacteria > other Gammaproteobacteria > Haemophilus)
The steps and any description are KEGG's general ones. This genome's genes are matched to them by orthology.
Class: Metabolism > Carbohydrate metabolism

The citrate cycle (TCA cycle, Krebs cycle) is an important aerobic pathway for the final steps of the oxidation of carbohydrates and fatty acids. The cycle starts with acetyl-CoA, the activated form of acetate, derived from glycolysis and pyruvate oxidation for carbohydrates and from beta oxidation of fatty acids. The two-carbon acetyl group in acetyl-CoA is transferred to the four-carbon compound of oxaloacetate to form the six-carbon compound of citrate. In a series of reactions two carbons in citrate are oxidized to CO2 and the reaction pathway supplies NADH for use in the oxidative phosphorylation and other metabolic processes. The pathway also supplies important precursor metabolites including 2-oxoglutarate. At the end of the cycle the remaining four-carbon part is transformed back to oxaloacetate. According to the genome sequence data, many organisms seem to lack genes for the full cycle, but contain genes for specific segments.

Citrate cycle, second carbon oxidation, 2-oxoglutarate => oxaloacetate (module M00011, complete in this genome)
Step 1: 2-Oxoglutarate + Enzyme N6-(lipoyl)lysine => [Dihydrolipoyllysine-residue succinyltransferase] S-succinyldihydrolipoyllysine. 2-Oxoglutarate + Thiamin diphosphate <=> 3-Carboxy-1-hydroxypropyl-ThPP + CO2 (R00621, EC 1.2.4.2). Catalysed by 2-oxoglutarate dehydrogenase E1 component: sucA (R2866_0792). Then: 3-Carboxy-1-hydroxypropyl-ThPP + Enzyme N6-(lipoyl)lysine <=> [Dihydrolipoyllysine-residue succinyltransferase] S-succinyldihydrolipoyllysine + Thiamin diphosphate (R03316, EC 1.2.4.2). Catalysed by 2-oxoglutarate dehydrogenase E1 component: sucA. Alternatively: 2-Oxoglutarate + Enzyme N6-(lipoyl)lysine <=> [Dihydrolipoyllysine-residue succinyltransferase] S-succinyldihydrolipoyllysine + CO2 (R01700, EC 1.2.4.2). Catalysed by 2-oxoglutarate dehydrogenase E1 component: sucA.
Step 2: [Dihydrolipoyllysine-residue succinyltransferase] S-succinyldihydrolipoyllysine <=> Succinyl-CoA + Enzyme N6-(dihydrolipoyl)lysine. Succinyl-CoA + Enzyme N6-(dihydrolipoyl)lysine <=> CoA + [Dihydrolipoyllysine-residue succinyltransferase] S-succinyldihydrolipoyllysine (R02570, EC 2.3.1.61). Catalysed by 2-oxoglutarate dehydrogenase E2 component (dihydrolipoamide succinyltransferase): sucB (R2866_0793).
Step 3: Enzyme N6-(dihydrolipoyl)lysine <=> Enzyme N6-(lipoyl)lysine. Enzyme N6-(dihydrolipoyl)lysine + NAD+ <=> Enzyme N6-(lipoyl)lysine + NADH + H+ (R07618, EC 1.8.1.4). Catalysed by dihydrolipoyl dehydrogenase: lpdA (R2866_0820).
Step 4: Succinyl-CoA <=> Succinate. ATP + Succinate + CoA <=> ADP + Orthophosphate + Succinyl-CoA (R00405, EC 6.2.1.5). Catalysed by succinyl-CoA synthetase alpha subunit: sucD (R2866_1206); succinyl-CoA synthetase beta subunit: sucC (R2866_1207).
Step 5: Succinate <=> Fumarate. Quinone + Succinate <=> Hydroquinone + Fumarate (R02164, EC 1.3.5.1). Catalysed by succinate dehydrogenase flavoprotein subunit: frdA (R2866_1558); succinate dehydrogenase iron-sulfur subunit: frdB (R2866_1559); succinate dehydrogenase subunit C: frdC (R2866_1560); succinate dehydrogenase subunit D: frdD (R2866_1561).
Step 6: Fumarate <=> (S)-Malate. (S)-Malate <=> Fumarate + H2O (R01082, EC 4.2.1.2). Catalysed by fumarate hydratase, class II: fumC (R2866_1004).
Step 7: (S)-Malate <=> Oxaloacetate. (S)-Malate + NAD+ <=> Oxaloacetate + NADH + H+ (R00342, EC 1.1.1.37). Catalysed by malate dehydrogenase: mdh (R2866_1193).

Pyruvate oxidation, pyruvate => acetyl-CoA (module M00307, complete in this genome)
Step 1: Pyruvate + Thiamin diphosphate => 2-(alpha-Hydroxyethyl)thiamine diphosphate. Pyruvate + Thiamin diphosphate <=> 2-(alpha-Hydroxyethyl)thiamine diphosphate + CO2 (R00014, EC 1.2.4.1). Catalysed by pyruvate dehydrogenase E1 component: aceE (R2866_0822).
Step 2: 2-(alpha-Hydroxyethyl)thiamine diphosphate + Enzyme N6-(lipoyl)lysine <=> [Dihydrolipoyllysine-residue acetyltransferase] S-acetyldihydrolipoyllysine + Thiamin diphosphate (R03270, EC 1.2.4.1). Catalysed by pyruvate dehydrogenase E1 component: aceE.
Step 3: [Dihydrolipoyllysine-residue acetyltransferase] S-acetyldihydrolipoyllysine <=> Acetyl-CoA + Enzyme N6-(dihydrolipoyl)lysine. Acetyl-CoA + Enzyme N6-(dihydrolipoyl)lysine <=> CoA + [Dihydrolipoyllysine-residue acetyltransferase] S-acetyldihydrolipoyllysine (R02569, EC 2.3.1.12). Catalysed by pyruvate dehydrogenase E2 component (dihydrolipoyllysine-residue acetyltransferase): aceF (R2866_0821).
Alternative to steps 1-3: Pyruvate => Acetyl-CoA. Pyruvate + CoA + NAD+ <=> Acetyl-CoA + CO2 + NADH + H+ (R00209, EC 1.2.1.104). Catalysed by pyruvate dehydrogenase E1 component: aceE; dihydrolipoyl dehydrogenase: lpdA; pyruvate dehydrogenase E2 component (dihydrolipoyllysine-residue acetyltransferase): aceF.
Step 4: Enzyme N6-(dihydrolipoyl)lysine <=> Enzyme N6-(lipoyl)lysine. Reaction R07618 (lpdA), as in step 3 of module M00011.

Further reactions
Oxaloacetate => Phosphoenolpyruvate. ATP + Oxaloacetate <=> ADP + Phosphoenolpyruvate + CO2 (R00341, EC 4.1.1.49). Catalysed by phosphoenolpyruvate carboxykinase (ATP): pckA (R2866_1584).

Modules complete in this genome
Citrate cycle, second carbon oxidation, 2-oxoglutarate => oxaloacetate (M00011)
Gluconeogenesis, oxaloacetate => fructose-6P (M00003)
Pyruvate oxidation, pyruvate => acetyl-CoA (M00307)
